P2_A11 (Mvgnu/glyclact): Murein Recycling
Organism: an organism or community that the file does not name
37 reactions and 40 genes.
The model file names no subsystems; reactions are grouped by the subsystem or pathway that their identifiers have in BiGG, VMH, KEGG or MetaCyc, so a group may be only a fragment of its pathway.

- H2O + Two disacharide linked murein units, tripeptide crosslinked tetrapeptide (A2pm->D-ala) (middle of chain) → Two linked disacharide tetrapeptide and tripeptide murein units (uncrosslinked, middle of chain) in the periplasm. Murein D,D-endopeptidase (murein3px4p) (periplasm), encoded by BBACCPMK_00542 or BBACCPMK_00707 or BBACCPMK_02004 or BBACCPMK_02349 or BBACCPMK_03585.
- Two linked disacharide tetrapeptide and tripeptide murein units (uncrosslinked, middle of chain) → N-Acetyl-D-glucosamine(anhydrous)N-Acetylmuramyl-tripeptide + N-Acetyl-D-glucosamine(anhydrous)N-Acetylmuramyl-tetrapeptide in the periplasm. Murein lytic transglycosylase (murein4p3p) (periplasm), encoded by BBACCPMK_00088 or BBACCPMK_01100 or BBACCPMK_01395 or BBACCPMK_01618 or BBACCPMK_02265 or BBACCPMK_02418 or BBACCPMK_02629 or BBACCPMK_03464.
- N-Acetyl-D-glucosamine(anhydrous)N-Acetylmuramyl-tripeptide + H2O → L-alanine-D-glutamate-meso-2,6-diaminoheptanedioate + N-Acetyl-D-glucosamine(anhydrous)N-Acetylmuramic acid in the periplasm. N-Acetyl-D-glucosamine(anhydrous)N-Acetylmuramyl-tripeptide amidase (periplasm), encoded by BBACCPMK_01641 or BBACCPMK_01886 or BBACCPMK_02917 or BBACCPMK_03315.
- L-alanine-D-glutamate-meso-2,6-diaminoheptanedioate [periplasm] + ATP [cytosol] + H2O [cytosol] → L-alanine-D-glutamate-meso-2,6-diaminoheptanedioate [cytosol] + ADP [cytosol] + H+ [cytosol] + Phosphate [cytosol]. Tripeptide (LalaDgluMdap) transport via ABC system (periplasm), encoded by BBACCPMK_02574 or (BBACCPMK_01361 and BBACCPMK_01363 and BBACCPMK_02574) or (BBACCPMK_01362 and BBACCPMK_01363 and BBACCPMK_02856) or (BBACCPMK_01361 and BBACCPMK_01362 and BBACCPMK_01363 and BBACCPMK_02856) or (BBACCPMK_01361 and BBACCPMK_01363 and BBACCPMK_02574 and BBACCPMK_02856) or (BBACCPMK_02006 and BBACCPMK_02007 and BBACCPMK_02008 and BBACCPMK_02009).
- L-alanine-D-glutamate-meso-2,6-diaminoheptanedioate + H2O → Meso-2,6-Diaminoheptanedioate + L-alanine-D-glutamate in the cytosol. L-alanyl-gamma-D-glutamyl-meso-diaminopimelate hydrolase, encoded by BBACCPMK_02855.
- L-alanine-D-glutamate ⇌ L-alanine-L-glutamate in the cytosol. L-alanyl-gamma-glutamate epimerase (EC 5.1.1.20), encoded by BBACCPMK_02854.
- L-alanine-L-glutamate + H2O → L-Alanine + L-Glutamate in the cytosol. L-alanyl-gamma-L-glutamate peptidase (EC 3.4.13.18), encoded by BBACCPMK_01185 or BBACCPMK_01495.
- L-alanine-D-glutamate-meso-2,6-diaminoheptanedioate + ATP + UDP-N-acetylmuramate → ADP + H+ + Phosphate + UDP-N-acetylmuramoyl-L-alanyl-D-gamma-glutamyl-meso-2,6-diaminopimelate in the cytosol. UDP-N-acetylmuramate:L-alanyl-gamma-D-glutamyl-meso-diaminopimelate ligase, encoded by BBACCPMK_03644.
- N-Acetyl-D-glucosamine(anhydrous)N-Acetylmuramic acid [periplasm] + H+ [periplasm] → N-Acetyl-D-glucosamine(anhydrous)N-Acetylmuramic acid [cytosol] + H+ [cytosol]. GlcNAc-anhMurNAc transport in via proton symport (periplasm), encoded by BBACCPMK_00637.
- N-Acetyl-D-glucosamine(anhydrous)N-Acetylmuramic acid + H2O → N-Acetyl-D-glucosamine + 1,6-anhydrous-N-Acetylmuramate in the cytosol. N-Acetyl-D-glucosamine(anhydrous)N-Acetylmuramyl beta -1,4-N-acetylglucosaminidase, encoded by BBACCPMK_03168.
- N-Acetyl-D-glucosamine + ATP → N-Acetyl-D-glucosamine 6-phosphate + ADP + H+ in the cytosol. N-acetylglucosamine kinase (EC 2.7.1.59), encoded by BBACCPMK_02279.
- 1,6-anhydrous-N-Acetylmuramate + ATP + H2O → N-acetylmuramate 6-phosphate + ADP + H+ in the cytosol. 1,6-anhydrous-N-Acetylmuramate kinase, no gene assigned.
- N-Acetyl-D-glucosamine(anhydrous)N-Acetylmuramyl-tripeptide [periplasm] + H+ [periplasm] → N-Acetyl-D-glucosamine(anhydrous)N-Acetylmuramyl-tripeptide [cytosol] + H+ [cytosol]. GlcNAc-anhMurNAc tripeptide transport in via proton symport (periplasm), encoded by BBACCPMK_00637.
- N-Acetyl-D-glucosamine(anhydrous)N-Acetylmuramyl-tripeptide + H2O → L-alanine-D-glutamate-meso-2,6-diaminoheptanedioate + N-Acetyl-D-glucosamine(anhydrous)N-Acetylmuramic acid in the cytosol. N-Acetyl-D-glucosamine(anhydrous)N-Acetylmuramyl-tripeptide amidase, encoded by BBACCPMK_00219.
- N-Acetyl-D-glucosamine(anhydrous)N-Acetylmuramyl-tripeptide + H2O → N-Acetyl-D-glucosamine + 1,6-anhydrous-N-Acetylmuramyl-tripeptide in the cytosol. N-Acetyl-D-glucosamine(anhydrous)N-Acetylmuramyl-tripeptide beta -1,4-N-acetylglucosaminidase, encoded by BBACCPMK_03168.
- 1,6-anhydrous-N-Acetylmuramyl-tripeptide + H2O → L-alanine-D-glutamate-meso-2,6-diaminoheptanedioate + 1,6-anhydrous-N-Acetylmuramate in the cytosol. Anhydrous-N-Acetylmuramyl-tripeptide amidase, encoded by BBACCPMK_00219.
- N-Acetyl-D-glucosamine(anhydrous)N-Acetylmuramyl-tetrapeptide + H2O → L-alanine-D-glutamate-meso-2,6-diaminoheptanedioate-D-alanine + N-Acetyl-D-glucosamine(anhydrous)N-Acetylmuramic acid in the periplasm. N-Acetyl-D-glucosamine(anhydrous)N-Acetylmuramyl-tetrapeptide amidase (periplasm), encoded by BBACCPMK_01641 or BBACCPMK_01886 or BBACCPMK_02917 or BBACCPMK_03315.
- L-alanine-D-glutamate-meso-2,6-diaminoheptanedioate-D-alanine + H2O → L-alanine-D-glutamate-meso-2,6-diaminoheptanedioate + D-Alanine in the periplasm. Tetrapeptide L,D-carboxypeptidase (periplasm), encoded by BBACCPMK_02004.
- L-alanine-D-glutamate-meso-2,6-diaminoheptanedioate-D-alanine [periplasm] + ATP [cytosol] + H2O [cytosol] → L-alanine-D-glutamate-meso-2,6-diaminoheptanedioate-D-alanine [cytosol] + ADP [cytosol] + H+ [cytosol] + Phosphate [cytosol]. Tetrapeptide (LalaDgluMdapDala) transport via ABC system (periplasm), encoded by BBACCPMK_02574 or (BBACCPMK_01362 and BBACCPMK_01363) or (BBACCPMK_01361 and BBACCPMK_01362 and BBACCPMK_01363) or (BBACCPMK_01361 and BBACCPMK_01363 and BBACCPMK_02574) or (BBACCPMK_02006 and BBACCPMK_02007 and BBACCPMK_02008 and BBACCPMK_02009).
- L-alanine-D-glutamate-meso-2,6-diaminoheptanedioate-D-alanine + H2O → L-alanine-D-glutamate-meso-2,6-diaminoheptanedioate + D-Alanine in the cytosol. Tetrapeptide L,D-carboxypeptidase, encoded by BBACCPMK_02628.
- L-alanine-D-glutamate-meso-2,6-diaminoheptanedioate-D-alanine + ATP + UDP-N-acetylmuramate → ADP + H+ + Phosphate + UDP-N-acetylmuramoyl-L-alanyl-D-gamma-glutamyl-meso-2,6-diaminopimelate-D-alanine in the cytosol. UDP-N-acetylmuramate:L-alanyl-gamma-D-glutamyl-meso-diaminopimelate-D-alanine ligase, encoded by BBACCPMK_03644.
- H2O + UDP-N-acetylmuramoyl-L-alanyl-D-gamma-glutamyl-meso-2,6-diaminopimelate-D-alanine → D-Alanine + UDP-N-acetylmuramoyl-L-alanyl-D-gamma-glutamyl-meso-2,6-diaminopimelate in the cytosol. UDP-N-acetylmuramoyl-L-alanyl-D-gamma-glutamyl-meso-2,6-diaminopimelate-D-alanine L,D-carboxypeptidase, encoded by BBACCPMK_02628.
- N-Acetyl-D-glucosamine(anhydrous)N-Acetylmuramyl-tetrapeptide + H2O → D-Alanine + N-Acetyl-D-glucosamine(anhydrous)N-Acetylmuramyl-tripeptide in the periplasm. N-Acetyl-D-glucosamine(anhydrous)N-Acetylmuramyl-tetrapeptide L,D-carboxypeptidase (periplasmic), encoded by BBACCPMK_02004.
- N-Acetyl-D-glucosamine(anhydrous)N-Acetylmuramyl-tetrapeptide [periplasm] + H+ [periplasm] → N-Acetyl-D-glucosamine(anhydrous)N-Acetylmuramyl-tetrapeptide [cytosol] + H+ [cytosol]. GlcNAc-anhMurNAc tetrapeptide transport in via proton symport (periplasm), encoded by BBACCPMK_00637.
- N-Acetyl-D-glucosamine(anhydrous)N-Acetylmuramyl-tetrapeptide + H2O → L-alanine-D-glutamate-meso-2,6-diaminoheptanedioate-D-alanine + N-Acetyl-D-glucosamine(anhydrous)N-Acetylmuramic acid in the cytosol. N-Acetyl-D-glucosamine(anhydrous)N-Acetylmuramyl-tetrapeptide amidase, encoded by BBACCPMK_00219.
- N-Acetyl-D-glucosamine(anhydrous)N-Acetylmuramyl-tetrapeptide + H2O → D-Alanine + N-Acetyl-D-glucosamine(anhydrous)N-Acetylmuramyl-tripeptide in the cytosol. N-Acetyl-D-glucosamine(anhydrous)N-Acetylmuramyl-tetrapeptide L,D-carboxypeptidase, encoded by BBACCPMK_02628.
- N-Acetyl-D-glucosamine(anhydrous)N-Acetylmuramyl-tetrapeptide + H2O → N-Acetyl-D-glucosamine + 1,6-anhydrous-N-Acetylmuramyl-tetrapeptide in the cytosol. N-Acetyl-D-glucosamine(anhydrous)N-Acetylmuramyl-tetrapeptide beta -1,4-N-acetylglucosaminidase, encoded by BBACCPMK_03168.
- 1,6-anhydrous-N-Acetylmuramyl-tetrapeptide + H2O → L-alanine-D-glutamate-meso-2,6-diaminoheptanedioate-D-alanine + 1,6-anhydrous-N-Acetylmuramate in the cytosol. Anhydrous-N-Acetylmuramyl-tetrapeptide amidase, encoded by BBACCPMK_00219.
- 1,6-anhydrous-N-Acetylmuramyl-tetrapeptide + H2O → D-Alanine + 1,6-anhydrous-N-Acetylmuramyl-tripeptide in the cytosol. Anhydrous-N-Acetylmuramyl-tetrapeptide L,D-carboxypeptidase, encoded by BBACCPMK_02628.
- H2O + Two disacharide linked murein units, pentapeptide crosslinked tetrapeptide (A2pm->D-ala) (middle of chain) → Two linked disacharide pentapeptide and tetrapeptide murein units (uncrosslinked, middle of chain) in the periplasm. Murein D,D-endopeptidase (murein5px4p) (periplasm), encoded by BBACCPMK_00542 or BBACCPMK_00707 or BBACCPMK_02004 or BBACCPMK_02349 or BBACCPMK_03585.
- H2O + Three disacharide linked murein units (tetrapeptide crosslinked tetrapeptide (A2pm->D-ala) & tetrapeptide corsslinked tetrapeptide (A2pm->D-ala)) (middle of chain) → Three disacharide linked murein units (tetrapeptide crosslinked tetrapeptide (A2pm->D-ala), one uncrosslinked tetrapaptide) (middle of chain) in the periplasm. Murein D,D-endopeptidase (murein4px4px4p) (periplasm), encoded by BBACCPMK_00542 or BBACCPMK_00707 or BBACCPMK_02004 or BBACCPMK_02349 or BBACCPMK_03585.
- Three disacharide linked murein units (tetrapeptide crosslinked tetrapeptide (A2pm->D-ala), one uncrosslinked tetrapaptide) (middle of chain) → N-Acetyl-D-glucosamine(anhydrous)N-Acetylmuramyl-tetrapeptide + Two disacharide linked murein units, tetrapeptide corsslinked tetrapeptide (A2pm->D-ala) (middle of chain) in the periplasm. Murein lytic transglycosylase (murein4px4p4p) (periplasm), encoded by BBACCPMK_00088 or BBACCPMK_01100 or BBACCPMK_01395 or BBACCPMK_01618 or BBACCPMK_02265 or BBACCPMK_02418 or BBACCPMK_02629 or BBACCPMK_03464.
- H2O + Two disacharide linked murein units, tetrapeptide corsslinked tetrapeptide (A2pm->D-ala) (middle of chain) → Two linked disacharide tetrapeptide murein units (uncrosslinked, middle of chain) in the periplasm. Murein D,D-endopeptidase (murein4px4p) (periplasm), encoded by BBACCPMK_00542 or BBACCPMK_00707 or BBACCPMK_02004 or BBACCPMK_02349 or BBACCPMK_03585.
- Two linked disacharide tetrapeptide murein units (uncrosslinked, middle of chain) → 2 N-Acetyl-D-glucosamine(anhydrous)N-Acetylmuramyl-tetrapeptide in the periplasm. Murein lytic transglycosylase (murein4p4p) (periplasm), encoded by BBACCPMK_00088 or BBACCPMK_01100 or BBACCPMK_01395 or BBACCPMK_01618 or BBACCPMK_02265 or BBACCPMK_02418 or BBACCPMK_02629 or BBACCPMK_03464.
- H2O + Two disacharide linked murein units, tripeptide crosslinked tripeptide (A2pm->A2pm) (middle of chain) → Two linked disacharide tripeptide murein units (uncrosslinked, middle of chain) in the periplasm. Murein L,D-endopeptidase (murein3px3p) (periplasm), encoded by BBACCPMK_01190 or BBACCPMK_01270 or BBACCPMK_01564 or BBACCPMK_02349 or BBACCPMK_02610.
- Two linked disacharide tripeptide murein units (uncrosslinked, middle of chain) → 2 N-Acetyl-D-glucosamine(anhydrous)N-Acetylmuramyl-tripeptide in the periplasm. Murein lytic transglycosylase (murein3p3p) (periplasm), encoded by BBACCPMK_00088 or BBACCPMK_01100 or BBACCPMK_01395 or BBACCPMK_01618 or BBACCPMK_02265 or BBACCPMK_02418 or BBACCPMK_02629 or BBACCPMK_03464.
- H2O + Two disacharide linked murein units, pentapeptide corsslinked tripeptide (A2pm->A2pm) (middle of chain) → Two linked disacharide pentapeptide and tripeptide murein units (uncrosslinked, middle of chain) in the periplasm. Murein L,D-endopeptidase (murein5px3p) (periplasm), encoded by BBACCPMK_01190 or BBACCPMK_01270 or BBACCPMK_01564 or BBACCPMK_02349 or BBACCPMK_02610.

Genes: BBACCPMK_02574, BBACCPMK_01361, BBACCPMK_01363, BBACCPMK_01362, BBACCPMK_02856, BBACCPMK_02006, BBACCPMK_02007, BBACCPMK_02008, BBACCPMK_02009, BBACCPMK_02628, BBACCPMK_02004, BBACCPMK_02279, BBACCPMK_00219, BBACCPMK_01641, BBACCPMK_01886, BBACCPMK_02917, BBACCPMK_03315, BBACCPMK_03168, BBACCPMK_00637, BBACCPMK_02854, BBACCPMK_02855, BBACCPMK_01185, BBACCPMK_01495, BBACCPMK_00542, BBACCPMK_00707, BBACCPMK_02349, BBACCPMK_03585, BBACCPMK_01190, BBACCPMK_01270, BBACCPMK_01564, BBACCPMK_02610, BBACCPMK_00088, BBACCPMK_01100, BBACCPMK_01395, BBACCPMK_01618, BBACCPMK_02265, BBACCPMK_02418, BBACCPMK_02629, BBACCPMK_03464, BBACCPMK_03644